One subsystem of Mergem of draft translated to metanetx (mergem v1.1.0) (natJimenez/eukaryo_methods), a genome-scale metabolic model of an organism or community that the file does not name: 3 reactions and 12 genes.
The model file names no subsystems; reactions are grouped by the subsystem or pathway that their identifiers have in BiGG, VMH, KEGG or MetaCyc, so a group may be only a fragment of its pathway.

1. CTP synthetase
   ATP + UTP + L-glutamine + H2O => CTP + L-glutamate + 2 H+ + ADP + phosphate  (cytosol)
   Genes: gp_EGV__NINE____SEVEN____ONE____ZERO____FOUR______FOUR____SIX______ONE__ or gp_EGV__NINE____SEVEN____ZERO____SIX____SEVEN______FOUR____SIX______ONE__ or gp_EGW__ZERO____TWO____ONE____THREE____ZERO______FOUR____SIX______ONE__

2. ribonucleoside triphosphate phosphatase
   2 H2O + CTP => 2 H+ + 2 phosphate + CMP  (cytosol)
   Genes: gp_EGW__ZERO____SEVEN____TWO____EIGHT____TWO______FOUR____SIX______ONE__ or gp_EGV__NINE____ONE____NINE____SEVEN____FIVE______FOUR____SIX______ONE__ or gp_EGV__NINE____NINE____TWO____FIVE____FIVE______FOUR____SIX______ONE__ or gp_EGV__NINE____NINE____TWO____FIVE____FOUR______FOUR____SIX______ONE__ or gp_EGW__ONE____ONE____SIX____ONE____EIGHT______FOUR____SIX______ONE__ or gp_EGV__NINE____SEVEN____EIGHT____SEVEN____SEVEN______FOUR____SIX______ONE__ or gp_EGW__ZERO____SIX____EIGHT____SEVEN____FOUR______FOUR____SIX______ONE__ or gp_EGW__ONE____FOUR____SIX____ONE____FOUR______FOUR____SIX______ONE__ or gp_EGW__ZERO____SEVEN____TWO____EIGHT____ONE______FOUR____SIX______ONE__

3. UTP phosphohydrolase
   2 H2O + UTP => 2 H+ + 2 phosphate + UMP  (cytosol)
   Genes: gp_EGW__ZERO____SEVEN____TWO____EIGHT____TWO______FOUR____SIX______ONE__ or gp_EGV__NINE____ONE____NINE____SEVEN____FIVE______FOUR____SIX______ONE__ or gp_EGV__NINE____NINE____TWO____FIVE____FIVE______FOUR____SIX______ONE__ or gp_EGV__NINE____NINE____TWO____FIVE____FOUR______FOUR____SIX______ONE__ or gp_EGV__NINE____SEVEN____EIGHT____SEVEN____SEVEN______FOUR____SIX______ONE__ or gp_EGW__ONE____ONE____SIX____ONE____EIGHT______FOUR____SIX______ONE__ or gp_EGW__ZERO____SIX____EIGHT____SEVEN____FOUR______FOUR____SIX______ONE__ or gp_EGW__ONE____FOUR____SIX____ONE____FOUR______FOUR____SIX______ONE__ or gp_EGW__ZERO____SEVEN____TWO____EIGHT____ONE______FOUR____SIX______ONE__

Genes: gp_EGV__NINE____SEVEN____ONE____ZERO____FOUR______FOUR____SIX______ONE__, gp_EGV__NINE____SEVEN____ZERO____SIX____SEVEN______FOUR____SIX______ONE__, gp_EGW__ZERO____TWO____ONE____THREE____ZERO______FOUR____SIX______ONE__, gp_EGW__ZERO____SEVEN____TWO____EIGHT____TWO______FOUR____SIX______ONE__, gp_EGV__NINE____ONE____NINE____SEVEN____FIVE______FOUR____SIX______ONE__, gp_EGV__NINE____NINE____TWO____FIVE____FIVE______FOUR____SIX______ONE__, gp_EGV__NINE____NINE____TWO____FIVE____FOUR______FOUR____SIX______ONE__, gp_EGV__NINE____SEVEN____EIGHT____SEVEN____SEVEN______FOUR____SIX______ONE__, gp_EGW__ONE____ONE____SIX____ONE____EIGHT______FOUR____SIX______ONE__, gp_EGW__ZERO____SIX____EIGHT____SEVEN____FOUR______FOUR____SIX______ONE__, gp_EGW__ONE____FOUR____SIX____ONE____FOUR______FOUR____SIX______ONE__, gp_EGW__ZERO____SEVEN____TWO____EIGHT____ONE______FOUR____SIX______ONE__

Subsystem: UTP and CTP dephosphorylation II